Monobactam biosynthesis in Saccharomyces cerevisiae S288C
Subsystem of ecYeastGEM_HiT (SysBioChalmers/workshops), a genome-scale metabolic model of Saccharomyces cerevisiae S288C. It holds 3 reactions and 3 genes.

- ATP + L-aspartate + 1.2237e-06 prot_P10869 → 4-phospho-L-aspartate + ADP in the cytoplasm. aspartate kinase (No1), encoded by HOM3.
- 4-phospho-L-aspartate + H+ + NADPH + 1.4635e-06 prot_P13663 → L-aspartate 4-semialdehyde + NADP(+) + phosphate in the cytoplasm. aspartate-semialdehyde dehydrogenase (No1), encoded by HOM2.
- ATP + H+ + sulphate + 1.1384e-05 prot_P08536 → 5'-adenylyl sulfate + diphosphate in the cytoplasm. sulfate adenylyltransferase (No1), encoded by MET3.

Genes: HOM3, HOM2, MET3